1235790.0 (lanl/friendlyNets): Glycerophospholipid metabolism
Organism: Eubacterium sp. 14-2
3 reactions and 1 gene.
The model file names no subsystems; reactions are grouped by the subsystem or pathway that their identifiers have in BiGG, VMH, KEGG or MetaCyc, so a group may be only a fragment of its pathway.

reaction | equation | compartment | EC | gene rule | PMID
sn-Glycerol-3-phosphate:NADP+ 2-oxidoreductase | NADP + Glycerol-3-phosphate ⇌ NADPH + H+ + Glycerone-phosphate | cytosol | 1.1.1.94 | EOT23490.1 | -
sn-Glycerol-3-phosphate:NAD+ 2-oxidoreductase | NAD + Glycerol-3-phosphate ⇌ NADH + H+ + Glycerone-phosphate | cytosol | 1.1.1.8, 1.1.1.94 | EOT23490.1 | -
CDPglycerol phosphoglycerohydrolase | CMP + 2 H+ + Glycerol-3-phosphate → H2O + CDPglycerol | cytosol | 3.6.1.16 | - | -